Intracellular demand in an organism or community that the file does not name
Subsystem of Heriocheircanceri (maureencarey/paradigm), a genome-scale metabolic model of an organism or community that the file does not name. It holds 1 reaction.
The model file names no subsystems; reactions are grouped by the subsystem or pathway that their identifiers have in BiGG, VMH, KEGG or MetaCyc, so a group may be only a fragment of its pathway.

Boundary reactions, cytosol, leaves the system: biomass.